Taurine and hypotaurine metabolism in Ruminococcus obeum A2-162
Subsystem of Path2Models BMID000000142738, a genome-scale metabolic model of Ruminococcus obeum A2-162. It holds 4 reactions and 7 genes.
The model assigns no subsystems; reactions are grouped by the KEGG pathway of their KEGG reaction, so a group may be only a fragment of its pathway. Arrows are two-way because the pipeline did not curate directions.

1. acetyl-CoA:phosphate acetyltransferase (MNXR4502_i), EC 2.3.1.8
   CoA + acetyl phosphate(2-) ⇌ acetyl-CoA(4-) + phosphate  (intracellular)
   Genes: CK5_24860

2. ATP:acetate phosphotransferase (MNXR390_i), EC 2.7.2.1, 2.7.2.15
   acetyl phosphate(2-) + ADP ⇌ acetate + ATP  (intracellular)
   Genes: CK5_24870

3. L-glutamate:NAD+ oxidoreductase (deaminating) (MNXR32818_i), EC 1.4.1.2, 1.4.1.3, 1.4.1.4
   H2O + NAD(+) + L-glutamate ⇌ H(+) + NADH(2-) + NH4(+) + 2-oxoglutarate  (intracellular)
   Genes: CK5_23270 or CK5_15300 or CK5_27910 or CK5_31520

4. L-Alanine:NAD+ oxidoreductase (deaminating) (MNXR621_i), EC 1.4.1.1
   H2O + L-alanine zwitterion + NAD(+) ⇌ H(+) + NADH(2-) + NH4(+) + pyruvate  (intracellular)
   Genes: CK5_23280